Clostridium sp. 7_2_43FAA (cgj-tang/MAMBO_MCMC_run), a genome-scale metabolic model of Clostridium sp.: subsystems with one or two reactions
The model file names no subsystems; reactions are grouped by the subsystem or pathway that their identifiers have in BiGG, VMH, KEGG or MetaCyc, so a group may be only a fragment of its pathway.

Tyrosine metabolism
1. 5 carboxy 2 oxohept 3 enedioate decarboxylation, EC 4.1.1.68
   5-Carboxy-2-oxohept-3-enedioate + H+ -> 2-Hydroxyhepta-2-4-dienedioate + CO2  (cytosol)
   Genes: 0000000.0.peg.2666
2. Arogenate dehydrogenase (NAD+), EC 1.3.1.43
   L-Arogenate + NAD+ <-> CO2 + NADH + L-tyrosine  (cytosol)
   Genes: 457396.3.peg.320

Energy Production and Conversion
1. Salicin 6 phosphate glucohydrolase, EC 3.2.1.86
   H2O + Salicin 6-phosphate -> 2-(Hydroxymethyl)phenol + beta-D-glucose 6-phosphate  (cytosol)
   Genes: 0000000.0.peg.1259 or 0000000.0.peg.2768 or 0000000.0.peg.3007 or (0000000.0.peg.581 and 0000000.0.peg.582) or 0000000.0.peg.592
2. pyruvatethiamin diphosphate acetaldehydetransferase, EC 2.2.1.6
   H+ + pyruvate + Thiamine diphosphate -> CO2 + Hydroxy ethyl Thiamin diphosphate  (cytosol)
   Genes: 457396.3.peg.1610 and 457396.3.peg.1616

beta-Alanine metabolism
1. 4-Aminobutyraldehyde:nad[c]+ oxidoreductase, EC 1.2.1.3
   4-Aminobutanal + H2O + NADP+ <-> 4-Aminobutanoate + 2 H+ + NADPH  (cytosol)
   Genes: 0000000.0.peg.942

Lipids
1. (S)-2-methylbutanoyl-CoA:oxygen 2,3-oxidoreductase, EC 1.3.8.1
   2 2-methylbutanoyl-CoA(4-) + O2 -> 2 2-methylcrotonoyl-CoA(4-) + 2 H2O  (cytosol)
   Genes: 0000000.0.peg.2026

UREA CYCLE
1. Acetylornithine deacetylase, reversible, EC 3.5.1.14, 3.5.1.16
   N(2)-acetyl-L-ornithine + H2O <-> acetate + Ornithine  (cytosol)
   Genes: 0000000.0.peg.672

Pyruvate Met
1. acylphosphatase (2), EC 3.6.1.7
   Acetyl phosphate + H2O -> acetate + H+ + phosphate  (cytosol)
   Genes: 0000000.0.peg.2396

Vitamins and Cofactor Biosynthesis
1. adenosylcobinamide-phosphate synthase, EC 6.3.1.10
   adenosyl-cobyric acid + 1-Aminopropan-2-ol + ATP -> Adenosyl cobinamide + ADP + H+ + phosphate  (cytosol)
   Genes: 0000000.0.peg.2522
2. adenosylcobinamide-phosphate synthase, EC 6.3.1.10
   adenosyl-cobyric acid + D-1-Aminopropan-2-ol O-phosphate + ATP -> Adenosyl cobinamide phosphate + ADP + H+ + phosphate  (cytosol)
   Genes: 0000000.0.peg.2522

Aminosugars metabolism
1. Hexosaminidase, EC 3.2.1.52
   N,N-diacetylchitobiose + H2O <-> 2 N-acetyl-D-glucosamine  (cytosol)
   Genes: 0000000.0.peg.117 or 0000000.0.peg.139 or 0000000.0.peg.2261 or 0000000.0.peg.2545 or 0000000.0.peg.87
2. UDP-N-acetylglucosamine 4-epimerase, EC 5.1.3.7
   UDP-N-acetyl-alpha-D-glucosamine(2-) <-> UDP-N-acetyl-D-galactosamine(2-)  (cytosol)
   Genes: 0000000.0.peg.1485 or 0000000.0.peg.488

Peptidoglycan biosynthesis
1. N-acetylmuramoyl-L-alanine amidase, EC 3.5.1.28
   N-Acetyl-D-muramoyl-L-alanine + H2O -> N-Acetyl-D-muramoate + L-alanine  (cytosol)
   Genes: 0000000.0.peg.973
2. glutamine synthetase (uaagmda), EC 6.3.1.2
   ATP + Ammonium + Undecaprenyl-diphospho-N-acetylmuramoyl-(N-acetylglucosamine)-L-ala-D-glu-meso-2,6-diaminopimeloyl-D-ala-D-ala -> ADP + H+ + phosphate + Undecaprenyl-diphospho-N-acetylmuramoyl-(N-acetylglucosamine)-L-alanyl-D-glutaminyl-meso-2,6-diaminopimeloyl-D-alanyl-D-alanine  (cytosol)
   Genes: 0000000.0.peg.1291

Vitamin B6 metabolism
1. 4-hydroxythreonine-4-phosphate dehydrogenase, EC 1.1.1.262
   2-Amino-3-oxo-4-phosphonooxybutyrate + H+ -> 3-Amino-2-oxopropyl phosphate + CO2  (cytosol)

Urea cycle/amino group metabolism
1. arginase, EC 3.5.3.1
   L-argininium(1+) + H2O -> Ornithine + Urea  (cytosol)
   Genes: 0000000.0.peg.2386

Respiration
1. ATP synthase (four protons for one ATP), EC 3.6.3.14
   ADP [cytosol] + 4 H+ [extracellular] + phosphate [cytosol] -> ATP [cytosol] + H2O [cytosol] + 3 H+ [cytosol]
   Genes: 0000000.0.peg.2870 and 0000000.0.peg.2871 and 0000000.0.peg.2872 and 0000000.0.peg.2873 and 0000000.0.peg.2874 and 0000000.0.peg.2875 and 0000000.0.peg.2876 and 0000000.0.peg.2877

Biotin metabolism
1. biotin-[acetyl-CoA-carboxylase] ligase, irreversible, EC 6.2.1.11, 6.3.4.9, 6.3.4.10, 6.3.4.11, 6.3.4.15
   Biotinyl-5'-AMP + Diphosphate -> ATP + Biotin + H+  (cytosol)
   Genes: 0000000.0.peg.1187
2. biotin-carboxyl-carrier-protein:carbon-dioxide ligase (ADP-forming)
   Holocarboxylase (biotin covalent bound to Lys residue of apoC) + ATP + Bicarbonate -> ADP + Carboxybiotin-carboxyl-carrier protein + H+ + phosphate  (cytosol)
   Genes: 0000000.0.peg.1187 and 0000000.0.peg.2338 and 0000000.0.peg.2340

Transport, Inner Membrane
1. cellobiose transport via PEPPyr PTS
   cellobiose [extracellular] + Phosphoenolpyruvate [cytosol] -> 6-Phospho-beta-D-glucosyl-(1,4)-D-glucose [cytosol] + pyruvate [cytosol]
   Genes: 0000000.0.peg.1196 or 0000000.0.peg.159 or (0000000.0.peg.161 and 0000000.0.peg.163 and 0000000.0.peg.164) or (0000000.0.peg.1637 and 0000000.0.peg.1638) or 0000000.0.peg.1646 or (0000000.0.peg.1804 and 0000000.0.peg.1806 and 0000000.0.peg.1807) or 0000000.0.peg.2350 or (0000000.0.peg.2765 and 0000000.0.peg.2766 and 0000000.0.peg.2767) or (0000000.0.peg.2976 and 0000000.0.peg.2979 and 0000000.0.peg.2980 and 0000000.0.peg.2983)

Porphyrin and chlorophyll metabolism
1. cob(I)yrinic acid a,c-diamide adenosyltransferase, EC 2.5.1.17
   ATP + Cob(I)yrinate a,c diamide + H+ -> Adenosyl cobyrinate diamide + triphosphate(5-)  (cytosol)
   Genes: 0000000.0.peg.1008 or 0000000.0.peg.2527

Pyrimidine metabolism
1. dCMP deaminase, EC 3.5.4.12
   dCMP + H2O + H+ <-> dUMP + Ammonium  (cytosol)
   Genes: 0000000.0.peg.2334
2. Uridine kinase (ITP:Uridine), EC 3.2.1.18
   ITP(3-) + Uridine -> H+ + IDP(3-) + UMP  (cytosol)
   Genes: 0000000.0.peg.1762 or 0000000.0.peg.343

Folate biosynthesis
1. dihydroneopterin aldolase, EC 4.1.2.25
   Dihydroneopterin -> 2-Amino-4-hydroxy-6-hydroxymethyl-7,8-dihydropteridine + glycolaldehyde  (cytosol)
   Genes: 0000000.0.peg.760
2. dihydropteroate synthase, EC 2.5.1.15
   2-Amino-4-hydroxy-6-hydroxymethyl-7,8-dihydropteridine + 4-Aminobenzoate -> Dihydropteroate + H2O  (cytosol)
   Genes: 0000000.0.peg.759

Tetrahydrobiopterin
1. 6,7-dihydropteridine reductase, EC 1.6.99.7
   6,7-dihydrobiopterin + H+ + NADH -> NAD+ + 5,6,7,8-tetrahydrobiopterin  (cytosol)
   Genes: 0000000.0.peg.1274

Fructose and mannose metabolism
1. D-Fructose 1-phosphate D-glyceraldehyde-3-phosphate-lyase, EC 4.1.2.13
   D-Fructose 1-phosphate <-> Dihydroxyacetone phosphate + D-Glyceraldehyde  (cytosol)
   Genes: 0000000.0.peg.324
2. Alpha-galactosidase (EC 3.2.1.22)
   H2O + mannotriose (beta-1,4) <-> D-Galactose + Melibiose  (cytosol)
   Genes: 0000000.0.peg.2240

Cholesterol metabolism
1. farnesyltranstransferase, EC 2.5.1.29
   Farnesyl diphosphate + Isopentenyl diphosphate -> 2-trans,6-trans,10-trans-geranylgeranyl diphosphate(3-) + Diphosphate  (cytosol)
   Genes: 0000000.0.peg.2932 and 0000000.0.peg.2933

Sulfur metabolism
1. Sulfite reductase (ferredoxin), EC 1.8.7.1
   3 Oxidized ferredoxin + 3 H2O + Hydrogen sulfide <-> 3 Reduced ferredoxin + 2 H+ + Sulfite  (cytosol)
   Genes: 0000000.0.peg.2449
2. Thioredoxin reductase (EC 1.8.1.9)
   H+ + NADPH + Oxidized thioredoxin <-> NADP+ + Reduced thioredoxin  (cytosol)
   Genes: 0000000.0.peg.15 or 0000000.0.peg.2357

Purine synthesis
1. phosphoribosylglycinamide synthetase, EC 6.3.4.13
   ATP + Glycine + 5-Phospho-beta-D-ribosylamine -> ADP + N1-(5-Phospho-D-ribosyl)glycinamide + H+ + phosphate  (cytosol)
   Genes: 457396.3.peg.2297
2. phosphoribosylglycinamide formyltransferase, irreversible, EC 2.1.2.2
   10-Formyltetrahydrofolate + N1-(5-Phospho-D-ribosyl)glycinamide -> N2-Formyl-N1-(5-phospho-D-ribosyl)glycinamide + H+ + 5,6,7,8-Tetrahydrofolate  (cytosol)
   Genes: 457396.3.peg.2300

Glycogen and sucrose metabolism
1. Glycogen synthase ADPGlc, EC 2.4.1.21
   ADP alpha-D-glucoside(2-) + glycogen(n-1) <-> ADP + Glycogen  (cytosol)
   Genes: 0000000.0.peg.3479

Alternate Carbon and Nitrogen source, Dipeptide Metabolism
1. hydrolysis of glycylphenylalanine, EC 3.4.11.2, 3.4.13
   Glycylphenylalanine + H2O <-> Glycine + L-phenylalanine  (cytosol)
   Genes: 0000000.0.peg.1324 or 0000000.0.peg.1596 or 0000000.0.peg.2140 or 0000000.0.peg.2822 or 0000000.0.peg.3119

Teichoic acid biosynthesis
1. trans-hexaprenyltranstransferase, EC 2.5.1.30
   all-trans-Hexaprenyl diphosphate + Isopentenyl diphosphate -> all-trans-Heptaprenyl diphosphate + Diphosphate  (cytosol)
   Genes: 0000000.0.peg.2932 and 0000000.0.peg.2933

Amino acids and related molecules
1. Histidinol-phosphate aminotransferase (EC 2.6.1.9)
   2-Oxoglutarate + L-Histidinol phosphate <-> L-glutamate(1-) + 3-(Imidazol-4-yl)-2-oxopropyl phosphate  (cytosol)
   Genes: 457396.3.peg.3224

Central Metabolism
1. inositol 2 dehydrogenase, EC 1.1.1.18
   myo-inositol + NAD+ -> 2-Inosose + H+ + NADH  (cytosol)
   Genes: 0000000.0.peg.258
2. Pyruvate,phosphate dikinase., EC 2.7.9.1
   ATP + phosphate + pyruvate -> AMP + H+ + Phosphoenolpyruvate + Diphosphate  (cytosol)
   Genes: 0000000.0.peg.2433

Phenylalanine metabolism
1. L-arogenate:2-oxoglutarate aminotransferase, EC 2.6.1.57
   L-Arogenate + Oxaloacetate <-> L-aspartate(1-) + Prephenate  (cytosol)
   Genes: 457396.3.peg.3224

Tryptophan metabolism
1. Tryptophan 2-monooxygenase, EC 1.13.12.3
   O2 + L-tryptophan <-> CO2 + H2O + Indole-3-acetamide  (cytosol)
   Genes: 0000000.0.peg.702

Anaplerotic Reactions
1. malic enzyme (NADP), EC 1.1.1.40
   (S)-malate(2-) + NADP+ -> CO2 + NADPH + pyruvate  (cytosol)
   Genes: 0000000.0.peg.1468 or 0000000.0.peg.1645 or 0000000.0.peg.3360
2. inorganic diphosphatase, EC 3.6.1.1
   H2O + Diphosphate -> H+ + 2 phosphate  (cytosol)
   Genes: 0000000.0.peg.1890

Nucleotides and nucleic acids
1. NAD kinase (dTTP), EC 2.7.1.23
   dTTP + NAD+ -> dTDP + H+ + NADP+  (cytosol)
   Genes: 0000000.0.peg.1101

Nicotinate and nicotinamide metabolism
1. NAPRTase, EC 6.3.4.21
   H+ + Nicotinate + 5-Phospho-alpha-D-ribose 1-diphosphate -> Nicotinate D-ribonucleotide + Diphosphate  (cytosol)
   Genes: 0000000.0.peg.2705

ATP-driven transport
1. nitrate transport via ABC system
   ATP [cytosol] + H2O [cytosol] + Nitrate [extracellular] -> ADP [cytosol] + H+ [cytosol] + Nitrate [cytosol] + phosphate [cytosol]
   Genes: 0000000.0.peg.978

Vitamin B2 metabolism
1. 5-nucleotidase (dTMP), EC 3.1.3.35, 3.1.3.5, 3.1.3.89
   H2O + NMN -> phosphate + N-Ribosylnicotinamide  (cytosol)
   Genes: 0000000.0.peg.2890

Gluconeogenesis
1. pyruvate dehydrogenase (lipoamide), EC 1.2.4.1
   H+ + lipoamide + pyruvate -> S-Acetyldihydrolipoamide + CO2  (cytosol)
2. pyruvate dehydrogenase (dihydrolipoamide) reversible, EC 2.3.1.12
   S-Acetyldihydrolipoamide + CoA <-> Acetyl-CoA + dihydrolipoamide  (cytosol)

CoA Biosynthesis
1. phosphopantothenate-cysteine ligase, EC 3.1.3.4
   D-4'-Phosphopantothenate + ATP + L-cysteine -> N-((R)-4-Phosphopantothenoyl)-L-cysteine + AMP + H+ + Diphosphate  (cytosol)
   Genes: 0000000.0.peg.1733

Raffinose Metabolism
1. raffinose hydrolyzing enzyme, EC 3.2.1.26
   H2O + Raffinose -> D-Fructose + Melibiose  (cytosol)
   Genes: 0000000.0.peg.2265 or 0000000.0.peg.441

Selenoamino acid metabolism
1. Selenophosphate synthase, EC 2.7.9.3
   ATP + H2O + Selenide -> AMP + phosphate + Selenophosphate  (cytosol)
   Genes: 0000000.0.peg.351

ROS Detoxification
1. superoxide dismutase, EC 1.15.1.1
   2 H+ + 2 superoxide -> Hydrogen peroxide + O2  (cytosol)
   Genes: 0000000.0.peg.2599 or 0000000.0.peg.3280

Alanine, aspartate and glutamate metabolism
1. serine-pyruvate aminotransferase, EC 2.6.1.51
   pyruvate + L-serine <-> L-alanine + 3-hydroxypyruvate  (cytosol)
   Genes: 0000000.0.peg.3447

Plant polysaccharide degradation
1. a-galactosidase (stachyose), EC 3.2.1.22
   H2O + Stachyose <-> D-Galactose + Raffinose  (cytosol)
   Genes: 0000000.0.peg.2240

Cell wall
1. teichuronic acid n=45 unlinked GalNAc-GlcA repeated
   45 UDP-N-acetyl-D-galactosamine(2-) + 45 UDP-D-glucuronate <-> 45 H+ + teichuronic acid (GlcA + GalNac, 45 repeating unit) + 45 UDP + 45 UMP  (cytosol)
   Genes: 0000000.0.peg.1048

Cofactor and Prosthetic Group Metabolism
1. hydrogen peroxide reductase (thioredoxin), EC 1.11.1.7
   Hydrogen peroxide + Reduced thioredoxin -> 2 H2O + Oxidized thioredoxin  (cytosol)
   Genes: 0000000.0.peg.2358

Thiamine metabolism
1. Thiamin pyrophosphokinase (EC 2.7.6.2), EC 4.2.3.1
   ATP + Thiamin -> AMP + H+ + Thiamine diphosphate  (cytosol)
   Genes: 0000000.0.peg.1722

Lipopolysaccharide Biosynthesis / Recycling
1. UDP-3-O-(3-hydroxymyristoyl)glucosamine acyltransferase, EC 2.3.1.191
   (R)-3-Hydroxytetradecanoyl-[acyl-carrier protein] + UDP-3-O-(3-hydroxytetradecanoyl)-D-glucosamine -> acyl carrier protein + H+ + UDP-2,3-bis(3-hydroxytetradecanoyl)glucosamine  (cytosol)
   Genes: 0000000.0.peg.268

Ubiquinone Biosynthesis
1. URFGTT, EC 2.1.1.-
   2-Octaprenyl-6-methoxy-1,4-benzoquinone + S-Adenosyl-L-methionine -> 2-Octaprenyl-3-methyl-6-methoxy-1,4-benzoquinone + S-Adenosyl-L-homocysteine + H+  (cytosol)
   Genes: 0000000.0.peg.1419 or 0000000.0.peg.1517